Cardiolipin Biosynthesis CL(i-14:0/16:0/23:0/24:0) (SMP0315697)

Organism: Mus musculus
Category: Metabolite Pathway / Metabolic

Description:
Cardiolipin (CL) is an important component of the inner mitochondrial membrane where it constitutes about 20% of the total lipid composition. It is essential for the optimal function of numerous enzymes that are involved in mitochondrial energy metabolism (Wikipedia). Cardiolipin biosynthesis occurs mainly in the mitochondria, but there also exists an alternative synthesis route for CDP-diacylglycerol that takes place in the endoplasmic reticulum. This second route may supplement this pathway. All membrane-localized enzymes are coloured dark green in the image. First, dihydroxyacetone phosphate (or glycerone phosphate) from glycolysis is used by the cytosolic enzyme glycerol-3-phosphate dehydrogenase [NAD(+)] to synthesize sn-glycerol 3-phosphate. Second, the mitochondrial outer membrane enzyme glycerol-3-phosphate acyltransferase esterifies an acyl-group to the sn-1 position of sn-glycerol 3-phosphate to form 1-acyl-sn-glycerol 3-phosphate (lysophosphatidic acid or LPA). Third, the enzyme 1-acyl-sn-glycerol-3-phosphate acyltransferase converts LPA into phosphatidic acid (PA or 1,2-diacyl-sn-glycerol 3-phosphate) by esterifying an acyl-group to the sn-2 position of the glycerol backbone. PA is then transferred to the inner mitochondrial membrane to continue cardiolipin synthesis. Fourth, magnesium-dependent phosphatidate cytidylyltransferase catalyzes the conversion of PA into CDP-diacylglycerol. Fifth, CDP-diacylglycerol--glycerol-3-phosphate 3-phosphatidyltransferase synthesizes phosphatidylglycerophosphate (PGP). Sixth, phosphatidylglycerophosphatase and protein-tyrosine phosphatase dephosphorylates PGP to form phosphatidylglycerol (PG). Last, cardiolipin synthase catalyzes the synthesis of cardiolipin by transferring a phosphatidyl group from a second CDP-diacylglycerol to PG. It requires a divalent metal cation cofactor.

References:
PMID 3027100, PMID 3755721, PMID 3015943, PMID 1721057, PMID 16682971, PMID 16141072